Folate biosynthesis in Staphylococcus saprophyticus subsp. saprophyticus ATCC 15305 = NCTC 7292
Subsystem of 342451.11 (emmamglass/PATHGENN), a genome-scale metabolic model of Staphylococcus saprophyticus subsp. saprophyticus ATCC 15305 = NCTC 7292. It holds 16 reactions and 15 genes.
The model file names no subsystems; reactions are grouped by the subsystem or pathway that their identifiers have in BiGG, VMH, KEGG or MetaCyc, so a group may be only a fragment of its pathway.
Gene identifiers with a prefix, such as fhw:RN87_10640, appear to be sequence matches in KEGG and can belong to other species.

1. Gtp 8,9-Hydrolase (rxn00302_c), EC 3.5.4.16
   H2O + GTP → Formamidopyrimidine nucleoside triphosphate + H+  (cytosol)
   Genes: fhw:RN87_10640 or ssp:SSP2152

2. Formamidopyrimidine Nucleoside Triphosphate Amidohydrolase (rxn03419_c), EC 3.5.4.16
   H2O + Formamidopyrimidine nucleoside triphosphate ⇌ 2,5-Diaminopyrimidine nucleoside triphosphate + Formate + H+  (cytosol)
   Genes: fhw:RN87_10640 or ssp:SSP2152

3. 2,5-Diaminopyrimidine Nucleoside Triphosphate Mutase (rxn03421_c), EC 3.5.4.16
   2,5-Diaminopyrimidine nucleoside triphosphate ⇌ 2,5-Diamino-6-(5'-triphosphoryl-3',4'-trihydroxy-2'-oxopentyl)- amino-4-oxopyrimidine  (cytosol)
   Genes: fhw:RN87_10640 or ssp:SSP2152

4. 2-Amino-4-Hydroxy-6-(Erythro-1,2,3-Trihydroxypropyl) Dihydropteridine Triphosphate Hydrolase (rxn03174_c), EC 3.5.4.16
   2,5-Diamino-6-(5'-triphosphoryl-3',4'-trihydroxy-2'-oxopentyl)- amino-4-oxopyrimidine → 7,8-Dihydroneopterin 3'-triphosphate + H2O  (cytosol)
   Genes: fhw:RN87_10640 or ssp:SSP2152

5. 2-Amino-4-Hydroxy-6-(Erythro-1,2,3-Trihydroxypropyl) Dihydropteridine Triphosphate Lyase (rxn02986_c), EC 4.2.3.12
   7,8-Dihydroneopterin 3'-triphosphate ⇌ Triphosphate + 6-Pyruvoyltetrahydropterin  (cytosol)
   Genes: ssp:SSP2009 or ssp:SSP0291

6. 7,8-Dihydroneopterin 3'-Triphosphate Acetaldehyde-Lyase (6-Carboxy-5,6,7,8-Tetrahydropterin And Triphosphate-Forming) (rxn16806_c), EC 4.1.2.50
   H2O + 7,8-Dihydroneopterin 3'-triphosphate ⇌ 2-amino-4-oxo-3,4,5,6,7,8-hexahydropteridine-6-carboxylate + H+ + Acetaldehyde + Triphosphate  (cytosol)
   Genes: ssp:SSP2009 or ssp:SSP0291

7. 2-Amino-4-Hydroxy-6-(Erythro-1,2,3-Trihydroxypropyl) Dihydropteridine Triphosphate Phosphohydrolase (Alkaline Optimum) (rxn03167_c), EC 3.1.3.1
   3 H2O + 7,8-Dihydroneopterin 3'-triphosphate → Dihydroneopterin + 3 Phosphate + 2 H+  (cytosol)
   Genes: llm:llmg_1854 or ssp:SSP0592

8. Dihydroneopterin Aldolase (rxn30368_c), EC 4.1.2.25
   Dihydroneopterin ⇌ Glycolaldehyde + 6-hydroxymethyl dihydropterin  (cytosol)
   Genes: ssp:SSP2241

9. 2-amino-4-hydroxy-6-hydroxymethyldihydropteridine diphosphokinase (rxn30396_c), EC 2.7.6.3
   6-hydroxymethyl dihydropterin + ATP ⇌ 2-Amino-4-hydroxy-6-hydroxymethyl-7-8-dihydropteridinediphosphate + AMP + 2 H+  (cytosol)
   Genes: ssp:SSP2240

10. (2-amino-4-hydroxy-7,8-dihydropteridin-6-yl)methyl-diphosphate:4-aminobenzoate 2-amino-4-hydroxydihydropteridine-6-methenyltransferase (rxn30380_c), EC 2.5.1.15
   ABEE + 2-Amino-4-hydroxy-6-hydroxymethyl-7-8-dihydropteridinediphosphate → Dihydropteroate + PPi  (cytosol)
   Genes: ssp:SSP2242

11. 2-Amino-4-hydroxy-6-hydroxymethyl-7,8-dihydropteridine:4- (rxn30369_c), EC 2.5.1.15
   ABEE + 6-hydroxymethyl dihydropterin ⇌ H2O + Dihydropteroate  (cytosol)
   Genes: ssp:SSP2242

12. 7,8-dihydrofolate synthetase (rxn19488_c), EC 6.3.2.12, 6.3.2.17
   ATP + L-Glutamate + Dihydropteroate → Dihydrofolate + ADP + Phosphate + H+  (cytosol)
   Genes: ssp:SSP1102

13. Molybdenum Cofactor Biosynthesis Protein 1 (rxn24829_c), EC 4.1.99.18
   H2O + GTP → 8-amino-2,12,12-trihydroxy-4,4a,5a,6,9,10,11,11a,12,12a-decahydro-[1,3,2]dioxaphosphinino[4',5':5,6]pyrano[3,2-g]pteridine 2-oxide + PPi + H+  (cytosol)
   Genes: ssp:SSP0645

14. Aminodeoxychorismate Synthase (rxn20499_c), EC 2.6.1.85
   Chorismate + L-Glutamine ⇌ ADC + L-Glutamate  (cytosol)
   Genes: ssp:SSP2006 or ssp:SSP2007

15. Aminodeoxychorismate Lyase (rxn19071_c), EC 4.1.3.38
   ADC → Pyruvate + H+ + ABEE  (cytosol)
   Genes: ssp:SSP2005

16. 7-carboxy-7-carbaguanine:ammonia ligase (ADP-forming) (rxn16824_c), EC 6.3.4.20
   2-amino-4-oxo-4,7-dihydro-3H-pyrrolo[2,3-d]pyrimidine-5-carboxylate + ATP + NH3 → 7-Cyano-7-deazaguanine + H2O + ADP + Phosphate + H+  (cytosol)
   Genes: ssp:SSP2008

Genes: fhw:RN87_10640, ssp:SSP2152, ssp:SSP2009, ssp:SSP0291, ssp:SSP2240, llm:llmg_1854, ssp:SSP0592, ssp:SSP0645, ssp:SSP2242, ssp:SSP2006, ssp:SSP2007, ssp:SSP2241, ssp:SSP1102, ssp:SSP2005, ssp:SSP2008